iCN718 strain model 470.2673: genome-scale metabolic model of Acinetobacter baumannii strain 470.2673
A strain model derived from iCN718 by gene presence; gene names are those of the reference strain.

The model has 1012 reactions, 888 metabolites and 693 genes. Metabolites by compartment: cytosol 767, extracellular space 119, periplasm 1, endoplasmic reticulum 1.

Subsystems (reactions, genes):
- Extracellular exchange: 119, 0
- Reactions with no subsystem: 67, 29
- Purine metabolism: 41, 26
- Pyrimidine metabolism: 27, 15
- Phenylalanine, tyrosine and tryptophan biosynthesis: 25, 27
- Glycerophospholipid metabolism: 24, 29
- Glycine, serine and threonine metabolism: 20, 36
- Urea cycle and metabolism of amino groups: 20, 25
- Porphyrin and chlorophyll metabolism: 20, 13
- Pyruvate metabolism: 19, 28
- Arginine and proline metabolism: 18, 13
- Histidine metabolism: 18, 28
- Nicotinate and nicotinamide metabolism: 18, 16
- Glycolysis/ Gluconeogenesis: 17, 30
- Tyrosine metabolism: 17, 38
- Ubiquinone biosynthesis: 16, 8
- Butanoate metabolism: 15, 40
- Valine, leucine and isoleucine biosynthesis: 14, 15
- Purine metabolism (De novo): 14, 15
- Valine, leucine and isoleucine degradation: 14, 27
- Folate biosynthesis: 14, 16
- Nitrogen metabolism: 13, 15
- Lipopolysaccharide biosynthesis: 13, 13
- Cysteine metabolism: 12, 10
- TCA cycle: 11, 17
- Pentose phosphate pathway: 11, 11
- Methionine metabolism: 11, 11
- Lysine biosynthesis: 11, 14
- Phenylalanine metabolism: 11, 27
- Tryptophan metabolism: 11, 18
- Peptidoglycan biosynthesis: 11, 9
- Vitamin B6 metabolism: 11, 7
- Pantothenate and CoA biosynthesis: 11, 10
- Aminosugars metabolism: 10, 8
- Propanoate metabolism: 10, 23
- Biosynthesis of steroids: 10, 7
- Riboflavin metabolism: 10, 8
- Glyoxylate and dicarboxylate metabolism: 9, 10
- Fatty acid metabolism: 9, 15
- Thiamine metabolism: 9, 8
- One carbon pool by folate: 9, 7
- Pyrimidine metabolism (De novo): 8, 7
- Alanine and aspartate metabolism: 8, 10
- Intracellular demand: 8, 0
- Oxidative phosphorylation: 7, 30
- Glycerolipid metabolism: 7, 10
- Glutamate metabolism: 7, 13
- Selenoamino acid metabolism: 7, 8
- Fructose and mannose metabolism: 6, 15
- Sulfur metabolism: 6, 6
- Biotin metabolism: 6, 5
- Nucleotide sugars metabolism: 5, 1
- beta-Alanine metabolism: 5, 7
- Glutathione metabolism: 5, 8
- Lysine degradation: 5, 4
- Fatty acid biosynthesis: 4, 16
- Starch and sucrose metabolism: 3, 2
- Aminophosphonate metabolism: 3, 5
- FUM transport: 3, 2
- ALA transport: 3, 1
- ARG transport: 3, 1
- ASN transport: 3, 0
- GLN transport: 3, 0
- GLU transport: 3, 6
- GLY transport: 3, 0
- PRO transport: 3, 4
- Galactose metabolism: 2, 2
- D-Glutamine and D-glutamate metabolism: 2, 4
- D-Alanine metabolism: 2, 3
- Biomass and maintenance functions: 2, 0
- MAL transport: 2, 1
- SUCC transport: 2, 1
- ASP transport: 2, 5
- CYS transport: 2, 0
- HIS transport: 2, 4
- ILE transport: 2, 1
- LEU transport: 2, 1
- LYS transport: 2, 5
- MET transport: 2, 6
- PHE transport: 2, 4
- SER transport: 2, 0
- THR transport: 2, 0
- TYR transport: 2, 3
- VAL transport: 2, 1
- Cyanoamino acid metabolism: 2, 1
- Transport, Extracellular: 2, 2
- Pentose and glucuronate interconversions: 1, 1
- Ascorbate and aldarate metabolism: 1, 4
- Inositol metabolism: 1, 2
- Taurine and hypotaurine metabolism: 1, 1
- Coenzymes and prosthetic groups: 1, 2
- IMAL transport: 1, 0
- FRU transport: 1, 0
- GLC transport: 1, 0
- GLUC transport: 1, 0
- MLT transport: 1, 0
- MNT transport: 1, 0
- NAGA transport: 1, 0
- SUC transport: 1, 0
- TRE transport: 1, 0
- 2PG transport: 1, 0
- 3PG transport: 1, 0
- AKG transport: 1, 1
- CIT transport: 1, 0
- FORMATE transport: 1, 0
- ICIT transport: 1, 0
- GLYCOLATE transport: 1, 0
- NO3 transport: 1, 4
- PI transport: 1, 1
- SLF transport: 1, 4
- DALA transport: 1, 0
- DGLU transport: 1, 0
- TRP transport: 1, 3
- DSER transport: 1, 0
- ORN transport: 1, 1
- PTRC transport: 1, 0
- SPRMD transport: 1, 0
- UREA transport: 1, 0
- CHOLINE transport: 1, 4
- ADN transport: 1, 0
- CYTD transport: 1, 0
- DA transport: 1, 0
- DC transport: 1, 0
- DG transport: 1, 0
- DT transport: 1, 0
- DU transport: 1, 0
- GSN transport: 1, 0
- URI transport: 1, 0
- CT transport: 1, 2
- XAN transport: 1, 1
- URA transport: 1, 3
- TR transport: 1, 7
- ETHA transport: 1, 0
- BETAINE transport: 1, 1
- BZ transport: 1, 0
- Glycolysis/Gluconeogensis/Butanoate metabolism: 1, 0
- Fatty acid biosynthesis             (nonanoic acid; c9:0): 1, 8
- Fatty acid biosynthesis             (decanoic acid; c10:0): 1, 8
- Fatty acid biosynthesis         (undecanoic acid; c11:0): 1, 8
- Fatty acid biosynthesis         (dodecanoic acid; c12:0): 1, 8
- Fatty acid biosynthesis           (tridecanoic acid; c13:0): 1, 8
- Fatty acid biosynthesis       (tetradecanoic acid; c14:0): 1, 8
- Fatty acid biosynthesis     (pentadecanoic acid; c15:0): 1, 8
- Fatty acid biosynthesis     (pentadecenoic acid; c15:1): 1, 8
- Fatty acid biosynthesis      (hexadecanoic acid; c16:0): 1, 8
- Fatty acid biosynthesis      (hexadecenoic acid; c16:1): 1, 8
- Fatty acid biosynthesis     (heptadecanoic acid; c17:0): 1, 8
- Fatty acid biosynthesis     (heptadecenoic acid; c17:1): 1, 8
- Fatty acid biosynthesis      (octadecanoic acid; c18:0): 1, 8
- Fatty acid biosynthesis      (octadecenoic acid; c18:1): 1, 8
- Fatty acid biosynthesis     (nonadecanoic acid; c19:0): 1, 8
- Fatty acid biosynthesis     (nonadecenoic acid; c19:1): 1, 8
- Fatty acid biosynthesis          (eicosanoic acid; c20:0): 1, 8
- Fatty acid metabolism           (decanoic acid; c10:0): 1, 21
- Fatty acid metabolism           (dodecanoic acid; c12:0): 1, 21
- Fatty acid metabolism        (tetradecanoic acid; c14:0): 1, 21
- Fatty acid metabolism      (pentadecanoic acid; c15:0): 1, 21
- Fatty acid metabolism       (hexadecanoic acid; c16:0): 1, 21
- Fatty acid metabolism       (hexadecenoic acid; c16:1): 1, 21
- Fatty acid metabolism       (heptadecanoic acid; c17:0): 1, 21
- Fatty acid metabolism       (heptadecenoic acid; c17:1): 1, 21
- Fatty acid metabolism        (octadecanoic acid; c18:0): 1, 21
- Fatty acid metabolism        (octadecenoic acid; c18:1): 1, 21
- Intracellular source/sink: 1, 0

Biomass reaction BIOMASS__3: 46 ATP C10H12N5O13P3 + 0.03 Cav c + 0.02 Lipids c + 0.005 Lps c + 0.027 Peptido + 0.04 Phospholipid c + 0.6 protein + 0.19 RNA c => 46 ADP C10H12N5O10P2 + Biomass: total + 46 Phosphate